One subsystem of eciCHO3595_unblocked (LewisLabUCSD/iCHO3K), a genome-scale metabolic model of an organism or community that the file does not name: 19 reactions and 24 genes.
The model file names no subsystems; reactions are grouped by the subsystem or pathway that their identifiers have in BiGG, VMH, KEGG or MetaCyc, so a group may be only a fragment of its pathway.

reaction | equation | compartment | EC | gene rule | PMID
arginase | l-argininium(1+) + h2o -> ornithine + urea ch4n2o | cytosol | 3.5.3.1 | G_100750727 or G_100760459 | -
glycine amidinotransferase (c) | l-argininium(1+) + glycine <-> ornithine + guanidinoacetate | cytosol | 2.1.4.1 | G_100771783 | -
guanidinoacetate N-methyltransferase (c) | s-adenosyl-l-methionine + guanidinoacetate <-> proton + s-adenosyl-l-homocysteine + creatine cytosol | cytosol | 2.1.1.2 | G_100755964 | -
ATP Creatine kinase (c) | atp c10h12n5o13p3 + creatine cytosol <-> proton + adp c10h12n5o10p2 + phosphocreatine | cytosol | 2.7.3.2 | G_100774847 or G_100754895 or G_118237687 | -
Creatinine synthase | phosphocreatine -> phosphate + creatinine | cytosol | - | - | -
Creatine transport to/from mitochondria via diffusion | creatine cytosol [cytosol] -> creatine cytosol [mitochondrion] | several | - | - | -
ATP Creatine kinase | atp c10h12n5o13p3 + creatine cytosol <-> proton + adp c10h12n5o10p2 + phosphocreatine | mitochondrion | 2.7.3.2 | G_100752172 or G_100754659 | -
Phosphocreatine transport to/from mitochondria via diffusion | phosphocreatine [mitochondrion] -> phosphocreatine [cytosol] | several | - | - | -
Urea transport via diffusion | urea ch4n2o [cytosol] <-> urea ch4n2o [mitochondrion] | several | - | G_100772598 | -
arginase (m) | h2o + l-argininium(1+) -> urea ch4n2o + ornithine | mitochondrion | 3.5.3.1 | G_100760459 | -
ornithine carbamoyltransferase, irreversible | carbamoyl phosphate + ornithine -> proton + phosphate + l-citrulline | mitochondrion | 2.1.3.3 | G_100761890 | -
ornithine transaminase reversible (m) | 2-oxoglutarate + ornithine <-> l-glutamate(1-) + l-glutamate 5-semialdehyde | mitochondrion | 2.6.1.13 | G_100771896 | -
N-acteylglutamate synthase, mitochondrial | acetyl-coa + l-glutamate(1-) -> coenzyme a + proton + n-acetyl-l-glutamate | mitochondrion | 2.3.1.1 | G_100752620 | -
glutamate 5-kinase (m) | l-glutamate(1-) + atp c10h12n5o13p3 -> adp c10h12n5o10p2 + l-glutamate 5-phosphate | mitochondrion | 2.7.2.11 | G_100755485 | -
glutamate-5-semialdehyde dehydrogenase (m) | proton + nicotinamide adenine dinucleotide phosphate - reduced + l-glutamate 5-phosphate -> nicotinamide adenine dinucleotide phosphate + phosphate + l-glutamate 5-semialdehyde | mitochondrion | 1.2.1.41 | G_100755485 | -
HCO3 equilibration reaction, extracellular | co2 + h2o <-> proton + bicarbonate | extracellular space | 4.2.1.1 | G_100752607 or G_100756257 or G_100754196 | -
HCO3 equilibration reaction, mitochondrial | h2o + co2 <-> proton + bicarbonate | mitochondrion | 4.2.1.1 | G_100755419 or G_100768750 | -
Sarcosine dehydrogenase (m) | flavin adenine dinucleotide oxidized + sarcosine c3h7no2 + 5,6,7,8-tetrahydrofolate -> glycine + flavin adenine dinucleotide reduced + 5,10-methylenetetrahydrofolate | mitochondrion | - | G_100761121 | -
spermine synthase | s-adenosylmethioninamine + spermidine -> proton + 5-methylthioadenosine + spermine c10h30n4 | cytosol | 2.5.1.16, 2.5.1.22 | G_100753198 or G_100769680 or G_100765797 or G_100769528 | -

Subsystem: Urea cycle/amino group metabolism